Pyrimidine metabolism in an organism or community that the file does not name
Subsystem of SRR9222088.asm1 (Gibbons-Lab/2021_microbiome_course_data), a genome-scale metabolic model of an organism or community that the file does not name. It holds 3 reactions and 2 genes.
The model file names no subsystems; reactions are grouped by the subsystem or pathway that their identifiers have in BiGG, VMH, KEGG or MetaCyc, so a group may be only a fragment of its pathway.

- 5,6-dihydrouracil + H2O -> N-Carbamoyl-beta-alanine + H+ in the cytosol. Dihydropyrimidinase (EC 3.5.2.2), encoded by k141_17_8. Rhea 16121, 16122; KEGG R02269; MetaNetX MNXR97432.
- N-Carbamoyl-beta-alanine + H2O + 2 H+ -> Beta-Alanine + CO2 + Ammonium in the cytosol. Beta-ureidopropionase (EC 3.5.1.6), encoded by k141_156_18. Rhea 11184, 11185; KEGG R00905; MetaNetX MNXR96347.
- Cytosine + Alpha-D-Ribose 1-phosphate <-> Cytidine + Phosphate in the cytosol. Pyrimidine-nucleoside phosphorylase (cytosine) (EC 2.4.2.2), no gene assigned. KEGG R02296; MetaNetX MNXR103376.